Model Exported from COBRA Toolbox (emilpaulitz/PCM): Thiamine metabolism
Organism: an organism or community that the file does not name
16 reactions and 9 genes.

reaction | equation | compartment | EC | gene rule | PMID
L-cysteine:[enzyme]-cysteine sulfurtransferase | Cysteine + [Enzyme]-cysteine <-> L-Alanine + [Enzyme]-S-sulfanylcysteine | chloroplast | 2.8.1.7 | ATZin9_1G17330 | -
2-Formamido-5-phospo-ribosyl acetamide cyclo-ligase | Adenosine 5-triphosphate + 5-phosphoribosyl-N-formyl glycineamidine -> Adenosine 5-diphosphate + Orthophosphate + H+, proton + 5-Aminoimidazole ribonucleotide | chloroplast | 6.3.3.1 | ATZin9_3G50280 | -
2-methyl-4-amino-5-hydroxymethylpyrimidine-diphosphate:4-methyl-5-(2-phosphoethyl)-thiazole 2-methyl-4-aminopyridine-5-methenyltransferase | H+, proton + 4-Amino-5-hydroxymethyl-2-methylpyrimidine diphosphate + 4-Methyl-5-(2-phosphooxyethyl)thiazole -> Diphosphate, Pyrophosphate + Thiamin monophosphate | chloroplast | 2.5.1.3 | At1g22940 | -
2-methyl-4-amino-5-hydroxymethylpyrimidine-diphosphate:2-(2-carboxy-4-methylthiazol-5-yl)ethyl phosphate 2-methyl-4-aminopyrimidine-5-methenyltransferase | 4-Amino-5-hydroxymethyl-2-methylpyrimidine diphosphate + 2-(2-Carboxy-4-methylthiazol-5-yl)ethyl phosphate <-> CO2, carbon dioxide + Diphosphate, Pyrophosphate + H+, proton + Thiamin monophosphate | chloroplast | 2.5.1.3 | At1g22940 | -
ATP:4-amino-5-hydroxymethyl-2-methylpyrimidine 5-phosphotransferase | Adenosine 5-triphosphate + H+, proton + 4-Amino-5-hydroxymethyl-2-methylpyrimidine -> Adenosine 5-diphosphate + 4-Amino-2-methyl-5-(phosphooxymethyl)pyrimidine | chloroplast | 2.7.1.49 | At1g22940 | -
ATP:4-amino-2-methyl-5-phosphomethylpyrimidine phosphotransferase | Adenosine 5-triphosphate + 4-Amino-2-methyl-5-(phosphooxymethyl)pyrimidine -> Adenosine 5-diphosphate + 2 H+, proton + 4-Amino-5-hydroxymethyl-2-methylpyrimidine diphosphate | chloroplast | 2.7.4.7 | A0A0B2SKQ5 | -
5-amino-1-(5-phospho-D-ribosyl)imidazole formate-lyase (decarboxylating, 4-amino-2-methyl-5-phosphomethylpyrimidine-forming) | S-Adenosylmethionine + 5-Aminoimidazole ribonucleotide <-> Formate + L-Methionine + H+, proton + 5'-Deoxyadenosine + 4-Amino-2-methyl-5-(phosphooxymethyl)pyrimidine + CO | chloroplast | 4.1.99.17 | At2g29630 | -
NAD+:glycine ADP-D-ribosyltransferase (dehydroalanine-producing) | NAD+ + Glycine + H+, proton + [Protein]-L-cysteine -> 3 H2O, water + ADP-5-ethyl-4-methylthiazole-2-carboxylate + Nicotinamide + [Protein]-dehydroalanine | chloroplast | 2.4.2.60 | At5g54770 | -
thiamin monophosphate phosphohydrolase | H2O, water + Thiamin monophosphate -> Orthophosphate + Thiamine | chloroplast | 3.1.3.1, 3.1.3.100, 3.1.3.2 | - | -
ATP:thiamine diphosphotransferase | Adenosine 5-triphosphate + Thiamine -> Adenosine 5-monophosphate + ThPP, Thiamine pyrophosphate + H+, proton | chloroplast | 2.7.6.2 | GRMZM2G031461_T01.CDS | -
R10711 | H2O, water + ADP-5-ethyl-4-methylthiazole-2-carboxylate <-> Adenosine 5-monophosphate + 2 H+, proton + 2-(2-Carboxy-4-methylthiazol-5-yl)ethyl phosphate | chloroplast | - | At5g54770 | -
unknown reaction; added to make thiamine phostphate biosynthesis possible | H+, proton + Hydrosulfide + [Protein]-dehydroalanine -> [Protein]-L-cysteine | chloroplast | - | - | -
thiamin diphosphate phosphohydrolase | H2O, water + ThPP, Thiamine pyrophosphate <-> Orthophosphate + H+, proton + Thiamin monophosphate | chloroplast | 3.6.1.15 | unknown gene | -
ATP:thiamin-phosphate phosphotransferase | Adenosine 5-triphosphate + Thiamin monophosphate -> Adenosine 5-diphosphate + ThPP, Thiamine pyrophosphate | chloroplast | 2.7.4.16 | unknown gene | -
thiamin hydrolase | H2O, water + Thiamine -> H+, proton + 4-Amino-5-hydroxymethyl-2-methylpyrimidine + 5-(2-Hydroxyethyl)-4-methylthiazole | chloroplast | 3.5.99.2 | unknown gene | -
ATP:4-methyl-5-(2-hydroxyethyl)thiazole 2-phosphotransferase | Adenosine 5-triphosphate + 5-(2-Hydroxyethyl)-4-methylthiazole -> Adenosine 5-diphosphate + H+, proton + 4-Methyl-5-(2-phosphooxyethyl)thiazole | chloroplast | 2.7.1.50 | GRMZM2G018375_T01.CDS or GRMZM2G018375_T02.CDS | -

Genes: ATZin9_1G17330, ATZin9_3G50280, At1g22940, A0A0B2SKQ5, At2g29630, At5g54770, GRMZM2G031461_T01.CDS, GRMZM2G018375_T01.CDS, GRMZM2G018375_T02.CDS